One subsystem of NT5025 (franciscozorrilla/melanie_screen_GEMs), a genome-scale metabolic model of an organism or community that the file does not name: 57 reactions and 22 genes.
The model file names no subsystems; reactions are grouped by the subsystem or pathway that their identifiers have in BiGG, VMH, KEGG or MetaCyc, so a group may be only a fragment of its pathway.

1. KDO(2)-lipid IV A transport via ABC system (periplasm to extracellular)
   ATP [cytosol] + H2O [cytosol] + KDO(2)-lipid IV(A) [periplasm] => ADP [cytosol] + H+ [cytosol] + Phosphate [cytosol] + KDO(2)-lipid IV(A) [extracellular space]
   Genes: NZ_CP022122_1_1371 or (NZ_CP022122_1_1030 and NZ_CP022122_1_1031 and NZ_CP022122_1_1371)

2. 3-deoxy -D-manno-octulosonic -acid 8-phosphate synthase, EC 2.5.1.55
   D-Arabinose 5-phosphate + H2O + Phosphoenolpyruvate => 3-Deoxy-D-manno-octulosonate 8-phosphate + Phosphate  (cytosol)
   Genes: NZ_CP022122_1_836

3. 3-deoxy-manno-octulosonate-8-phosphatase, EC 3.1.3.45
   H2O + 3-Deoxy-D-manno-octulosonate 8-phosphate => 3-Deoxy-D-manno-2-octulosonate + Phosphate  (cytosol)
   Genes: NZ_CP022122_1_1839

4. 3-deoxy-manno-octulosonate cytidylyltransferase, EC 2.7.7.38
   CTP + 3-Deoxy-D-manno-2-octulosonate => CMP-3-deoxy-D-manno-octulosonate + Diphosphate  (cytosol)
   Genes: NZ_CP022122_1_1253

5. 3-deoxy-D-manno-octulosonic acid transferase, EC 2.4.99.12
   CMP-3-deoxy-D-manno-octulosonate + 2,3,2'3'-Tetrakis(beta-hydroxymyristoyl)-D-glucosaminyl-1,6-beta-D-glucosamine 1,4'-bisphosphate => CMP + H+ + KDO-lipid IV(A)  (cytosol)
   Genes: NZ_CP022122_1_41

6. 3-deoxy-D-manno-octulosonic acid transferase, EC 2.4.99.13
   CMP-3-deoxy-D-manno-octulosonate + KDO-lipid IV(A) => CMP + H+ + KDO(2)-lipid IV(A)  (cytosol)
   Genes: NZ_CP022122_1_41

7. Endotoxin Synthesis (lauroyl transferase), EC 2.3.1.241
   Dodecanoyl-ACP (n-C12:0ACP) + KDO(2)-lipid IV(A) => Acyl carrier protein + KDO(2)-lipid IV(A) with laurate  (cytosol)

8. UDP-N-acetylglucosamine acyltransferase, EC 2.3.1.129
   (R)-3-Hydroxytetradecanoyl-[acyl-carrier protein] + UDP-N-acetyl-D-glucosamine <=> Acyl carrier protein + UDP-3-O-(3-hydroxytetradecanoyl)-N-acetylglucosamine  (cytosol)
   Genes: NZ_CP022122_1_1472 or (NZ_CP022122_1_1472 and NZ_CP022122_1_1901)

9. UDP-2-N-acetylglucose-2,3-diamine acyltransferase
   (R)-3-Hydroxytetradecanoyl-[acyl-carrier protein] + UDP-2-N-acetylglucose-2,3-diamine <=> Acyl carrier protein + H+ + UDP-3-N-(3-hydroxytetradecanoyl)-2-N-acetylglucosediamine  (cytosol)

10. UDP-3-N-2-N-acetylglucosediamine deacetylase
   H2O + UDP-3-N-(3-hydroxytetradecanoyl)-2-N-acetylglucosediamine => Acetate + UDP-3-N-(3-hydroxytetradecanoyl)-glucose-2,3-diamine  (cytosol)

11. UDP-3-N-(3-hydroxymyristoyl)glucosediamine 2-N-acyltransferase
   (R)-3-Hydroxytetradecanoyl-[acyl-carrier protein] + UDP-3-N-(3-hydroxytetradecanoyl)-glucose-2,3-diamine => Acyl carrier protein + H+ + UDP-2,3-bis(3-hydroxytetradecanoyl)glucosediamine  (cytosol)
   Genes: NZ_CP022122_1_1998

12. Lipid A disaccaride synthase (glucosediaminyl)
   2,3-Bis(3-hydroxytetradecanoyl)-beta-D-glucosediamine 1-phosphate + UDP-2,3-bis(3-hydroxytetradecanoyl)glucosediamine => H+ + UDP + Lipid A Disaccharide (glucosediaminyl)  (cytosol)
   Genes: NZ_CP022122_1_1470

13. Tetraacyldisaccharide 4'kinase (glucosediaminyl)
   ATP + Lipid A Disaccharide (glucosediaminyl) => ADP + H+ + 2,3,2'3'-Tetrakis(beta-hydroxymyristoyl)-D-glucosaminyl-1,6-beta-D-glucosediaminyl 1,4'-bisphosphate  (cytosol)
   Genes: NZ_CP022122_1_927

14. 3-deoxy-D-manno-octulosonic acid transferase (glucosediaminyl)
   CMP-3-deoxy-D-manno-octulosonate + 2,3,2'3'-Tetrakis(beta-hydroxymyristoyl)-D-glucosaminyl-1,6-beta-D-glucosediaminyl 1,4'-bisphosphate => CMP + H+ + KDO-lipid IV(A) (glucosediaminyl)  (cytosol)
   Genes: NZ_CP022122_1_41

15. 3-deoxy-D-manno-octulosonic acid transferase (glucosediaminyl)
   CMP-3-deoxy-D-manno-octulosonate + KDO-lipid IV(A) (glucosediaminyl) => CMP + H+ + KDO(2)-lipid IV(A) (glucosediaminyl)  (cytosol)
   Genes: NZ_CP022122_1_41

16. Endotoxin Synthesis (lauroyl transferase) (glucosediaminyl)
   Dodecanoyl-ACP (n-C12:0ACP) + KDO(2)-lipid IV(A) (glucosediaminyl) => Acyl carrier protein + KDO(2)-lipid IV(A) with laurate (glucosediaminyl)  (cytosol)

17. Endotoxin Synthesis (myristoyl transferase) (glucosediaminyl)
   Myristoyl-ACP (n-C14:0ACP) + KDO(2)-lipid IV(A) with laurate (glucosediaminyl) => Acyl carrier protein + KDO(2)-lipid (A) (glucosediaminyl)  (cytosol)

18. Heptosyltransferase I (LPS core synthesis) (glucosediaminyl)
   ADP-L-glycero-D-manno-heptose + KDO(2)-lipid (A) (glucosediaminyl) => ADP + H+ + Heptosyl-kdo2-lipidA (glucosediaminyl)  (cytosol)

19. Heptosyltransferase II (LPS core synthesis) (glucosediaminyl)
   ADP-L-glycero-D-manno-heptose + Heptosyl-kdo2-lipidA (glucosediaminyl) => ADP + H+ + Heptosyl-heptosyl-kdo2-lipidA (glucosediaminyl)  (cytosol)
   Genes: NZ_CP022122_1_1518

20. Glucosyltransferase (LPS core synthesis) (glucosediamine) (glucosyl-(1->4Hep1)-heptosyl-(1->3)-heptosyl-(1->5)-kdo2-lipidA)
   UDPglucose + Heptosyl-heptosyl-kdo2-lipidA (glucosediaminyl) => H+ + UDP + Glucosyl-heptosyl-heptosyl-kdo2-lipidA (glucosediamine)  (cytosol)
   Genes: NZ_CP022122_1_1520

21. Heptosyltransferase (LPS core synthesis) (glucosediamine) (heptosyl-(1->3Hep2)-glucosyl-(1->4Hep1)-heptosyl-(1->3)-heptosyl-(1->5)-kdo2-lipidA)
   ADP-L-glycero-D-manno-heptose + Glucosyl-heptosyl-heptosyl-kdo2-lipidA (glucosediamine) => ADP + H+ + Heptosyl-glucosyl-heptosyl-heptosyl-kdo2-lipidA (glucosediamine)  (cytosol)

22. Geobacter metallireucens modelified lipid A transport via ABC system (periplasm)
   ATP [cytosol] + H2O [cytosol] + Heptosyl-glucosyl-heptosyl-heptosyl-kdo2-lipidA (glucosediamine) [cytosol] => ADP [cytosol] + H+ [cytosol] + Phosphate [cytosol] + Heptosyl-glucosyl-heptosyl-heptosyl-kdo2-lipidA (glucosediamine) [periplasm]
   Genes: NZ_CP022122_1_1469

23. 4-amino-4-deoxy-L-arabinotransferase (LPS lipid A modification, periplasmic face of membrane))
   Undecaprenyl phosphate-4-amino-4-deoxy-L-arabinose + Heptosyl-glucosyl-heptosyl-heptosyl-kdo2-lipidA (glucosediamine) => Undecaprenyl phosphate + 4-Amino-4-deoxy-L-arabinose modified core oligosaccharide lipid A (G. metallireducens, variant 2)  (periplasm)
   Genes: NZ_CP022122_1_798

24. G. metallireducens core lipid A transport via ABC system (periplasm to extracellular)
   ATP [cytosol] + H2O [cytosol] + 4-Amino-4-deoxy-L-arabinose modified core oligosaccharide lipid A (G. metallireducens, variant 2) [periplasm] => ADP [cytosol] + H+ [cytosol] + Phosphate [cytosol] + 4-Amino-4-deoxy-L-arabinose modified core oligosaccharide lipid A (G. metallireducens, variant 2) [extracellular space]
   Genes: NZ_CP022122_1_1030 and NZ_CP022122_1_1031 and NZ_CP022122_1_1371

25. Undecaprenyl phosphate transport (cytoplasm to periplasm)
   Undecaprenyl phosphate [periplasm] => Undecaprenyl phosphate [cytosol]

26. UDP-N-2,N-3-di-(3-hydroxyacyl)glucosediamine pyrophosphatase
   H2O + UDP-2,3-bis(3-hydroxytetradecanoyl)glucosediamine => 2 H+ + UMP + 2,3-Bis(3-hydroxytetradecanoyl)-beta-D-glucosediamine 1-phosphate  (cytosol)

27. UDP-3-O-acetylglucosamine deacetylase, EC 3.5.1.108
   H2O + UDP-3-O-(3-hydroxytetradecanoyl)-N-acetylglucosamine => Acetate + UDP-3-O-(3-hydroxytetradecanoyl)-D-glucosamine  (cytosol)
   Genes: NZ_CP022122_1_1474

28. UDP-3-O-(3-hydroxymyristoyl)glucosamine acyltransferase, EC 2.3.1.191
   (R)-3-Hydroxytetradecanoyl-[acyl-carrier protein] + UDP-3-O-(3-hydroxytetradecanoyl)-D-glucosamine => Acyl carrier protein + H+ + UDP-2,3-bis(3-hydroxytetradecanoyl)glucosamine  (cytosol)
   Genes: NZ_CP022122_1_1998

29. Lipid A disaccaride synthase, EC 2.4.1.182
   2,3-Bis(3-hydroxytetradecanoyl)-beta-D-glucosaminyl 1-phosphate + UDP-2,3-bis(3-hydroxytetradecanoyl)glucosamine => H+ + Lipid A Disaccharide + UDP  (cytosol)
   Genes: NZ_CP022122_1_1470

30. Tetraacyldisaccharide 4'kinase, EC 2.7.1.130
   ATP + Lipid A Disaccharide => ADP + H+ + 2,3,2'3'-Tetrakis(beta-hydroxymyristoyl)-D-glucosaminyl-1,6-beta-D-glucosamine 1,4'-bisphosphate  (cytosol)
   Genes: NZ_CP022122_1_927

31. UDP-sugar hydrolase, EC 3.6.1.54
   H2O + UDP-2,3-bis(3-hydroxytetradecanoyl)glucosamine => 2 H+ + 2,3-Bis(3-hydroxytetradecanoyl)-beta-D-glucosaminyl 1-phosphate + UMP  (cytosol)

32. Endotoxin Synthesis (myristoyl transferase), EC 2.3.1.243
   KDO(2)-lipid IV(A) with laurate + Myristoyl-ACP (n-C14:0ACP) => Acyl carrier protein + KDO(2)-lipid (A)  (cytosol)

33. Heptosyltransferase I (LPS core synthesis), EC 2.4
   ADP-L-glycero-D-manno-heptose + KDO(2)-lipid (A) => ADP + H+ + Heptosyl-kdo2-lipidA  (cytosol)

34. Heptosyltransferase II (LPS core synthesis), EC 2
   ADP-L-glycero-D-manno-heptose + Heptosyl-kdo2-lipidA => ADP + H+ + Heptosyl-heptosyl-kdo2-lipidA  (cytosol)
   Genes: NZ_CP022122_1_1518

35. Glucosyltransferase (LPS core synthesis) (glucosyl-(1->4Hep1)-heptosyl-(1->3)-heptosyl-(1->5)-kdo2-lipidA)
   Heptosyl-heptosyl-kdo2-lipidA + UDPglucose => H+ + UDP + Glucosyl-heptosyl-heptosyl-kdo2-lipidA  (cytosol)
   Genes: NZ_CP022122_1_1520

36. Heptosyltransferase (LPS core synthesis) (heptosyl-(1->3Hep2)-glucosyl-(1->4Hep1)-heptosyl-(1->3)-heptosyl-(1->5)-kdo2-lipidA)
   ADP-L-glycero-D-manno-heptose + Glucosyl-heptosyl-heptosyl-kdo2-lipidA => ADP + H+ + Heptosyl-glucosyl-heptosyl-heptosyl-kdo2-lipidA  (cytosol)

37. Geobacter metallireucens modelified lipid A transport via ABC system (periplasm)
   ATP [cytosol] + H2O [cytosol] + Heptosyl-glucosyl-heptosyl-heptosyl-kdo2-lipidA [cytosol] => ADP [cytosol] + H+ [cytosol] + Phosphate [cytosol] + Heptosyl-glucosyl-heptosyl-heptosyl-kdo2-lipidA [periplasm]
   Genes: NZ_CP022122_1_1469

38. 4-amino-4-deoxy-L-arabinotransferase (LPS lipid A modification, periplasmic face of membrane))
   Undecaprenyl phosphate-4-amino-4-deoxy-L-arabinose + Heptosyl-glucosyl-heptosyl-heptosyl-kdo2-lipidA => Undecaprenyl phosphate + 4-Amino-4-deoxy-L-arabinose modified core oligosaccharide lipid A (G. metallireducens, variant 1)  (periplasm)
   Genes: NZ_CP022122_1_798

39. G. metallireducens core lipid A transport via ABC system (periplasm to extracellular)
   ATP [cytosol] + H2O [cytosol] + 4-Amino-4-deoxy-L-arabinose modified core oligosaccharide lipid A (G. metallireducens, variant 1) [periplasm] => ADP [cytosol] + H+ [cytosol] + Phosphate [cytosol] + 4-Amino-4-deoxy-L-arabinose modified core oligosaccharide lipid A (G. metallireducens, variant 1) [extracellular space]
   Genes: NZ_CP022122_1_1030 and NZ_CP022122_1_1031 and NZ_CP022122_1_1371

40. Lipid A transport via ABC system (periplasm)
   ATP [cytosol] + H2O [cytosol] + KDO(2)-lipid (A) [cytosol] => ADP [cytosol] + H+ [cytosol] + Phosphate [cytosol] + KDO(2)-lipid (A) [periplasm]
   Genes: NZ_CP022122_1_1469 or NZ_CP022122_1_980

41. Lipid A transport via ABC system (periplasm to extracellular)
   ATP [cytosol] + H2O [cytosol] + KDO(2)-lipid (A) [periplasm] => ADP [cytosol] + H+ [cytosol] + Phosphate [cytosol] + KDO(2)-lipid (A) [extracellular space]
   Genes: NZ_CP022122_1_1371 or (NZ_CP022122_1_1030 and NZ_CP022122_1_1031 and NZ_CP022122_1_1371)

42. Phosphoethanolamine transferase (c-C16:1)
   KDO(2)-lipid (A) + Phosphatidylethanolamine (dihexadec-9enoyl, n-C16:1) => 1,2-Diacyl-sn-glycerol (dihexadec-9-enoyl, n-C16:1) + Phosphoethanolamine KDO(2)-lipid (A)  (periplasm)

43. Phosphoethanolamine lipid A transport via ABC system (periplasm to extracellular)
   ATP [cytosol] + H2O [cytosol] + Phosphoethanolamine KDO(2)-lipid (A) [periplasm] => ADP [cytosol] + H+ [cytosol] + Phosphate [cytosol] + Phosphoethanolamine KDO(2)-lipid (A) [extracellular space]
   Genes: NZ_CP022122_1_1371

44. Endotoxin Synthesis (palmitoleoyl ACP)
   Cis-hexadec-9-enoyl-[acyl-carrier protein] (n-C16:1) + KDO(2)-lipid IV(A) => Acyl carrier protein + KDO(2)-lipid IV(A) with palmitoleoyl  (cytosol)
   Genes: NZ_CP022122_1_1044

45. Endotoxin Synthesis (myristoyl transferase)
   KDO(2)-lipid IV(A) with palmitoleoyl + Myristoyl-ACP (n-C14:0ACP) => Acyl carrier protein + Cold adapted KDO(2)-lipid (A)  (cytosol)

46. Lipid (cold) A transport via ABC system (periplasm)
   ATP [cytosol] + H2O [cytosol] + Cold adapted KDO(2)-lipid (A) [cytosol] => ADP [cytosol] + H+ [cytosol] + Phosphate [cytosol] + Cold adapted KDO(2)-lipid (A) [periplasm]
   Genes: NZ_CP022122_1_980

47. Cold lipid A transport via ABC system (periplasm to extracellular)
   ATP [cytosol] + H2O [cytosol] + Cold adapted KDO(2)-lipid (A) [periplasm] => ADP [cytosol] + H+ [cytosol] + Phosphate [cytosol] + Cold adapted KDO(2)-lipid (A) [extracellular space]
   Genes: NZ_CP022122_1_1371

48. Sedoheptulose 7-phosphate isomerase, EC 5.3.1.28
   Sedoheptulose 7-phosphate => D-Glycero-D-manno-heptose 7-phosphate  (cytosol)
   Genes: NZ_CP022122_1_1558

49. D-glycero-D-manno-heptose 7-phosphate kinase
   ATP + D-Glycero-D-manno-heptose 7-phosphate => ADP + D-Glycero-D-manno-heptose 1,7-bisphosphate + H+  (cytosol)
   Genes: NZ_CP022122_1_193

50. D-glycero-D-manno-heptose 1,7-bisphosphate phosphatase
   D-Glycero-D-manno-heptose 1,7-bisphosphate + H2O => D-Glycero-D-manno-heptose 1-phosphate + Phosphate  (cytosol)

51. D-glycero-D-manno-hepose 1-phosphate adenyltransferase, EC 2.7.7.70
   ATP + D-Glycero-D-manno-heptose 1-phosphate + H+ => ADP-D-glycero-D-manno-heptose + Diphosphate  (cytosol)
   Genes: NZ_CP022122_1_193

52. ADP-D-glycero-D-manno-heptose epimerase, EC 5.1.3.20
   ADP-D-glycero-D-manno-heptose => ADP-L-glycero-D-manno-heptose  (cytosol)
   Genes: NZ_CP022122_1_137

53. UDP-N-acetylglucosamine 3-dehydrogenase, NAD-dependent
   NAD+ + UDP-N-acetyl-D-glucosamine <=> H+ + NADH + UDP-2-acetamido-2-deoxy-alpha-D-ribo-hexopyranos-3-ulose  (cytosol)

54. UDP-2-acetamido-2-deoxy-alpha-D-ribo-hexopyranos-3-ulose 3-aminotransferase
   L-Glutamate + UDP-2-acetamido-2-deoxy-alpha-D-ribo-hexopyranos-3-ulose <=> 2-Oxoglutarate + UDP-2-N-acetylglucose-2,3-diamine  (cytosol)

55. UDP-4''-ketopentose:UDP-4-amino-4-deoxy-L-arabinose aminotransferase, EC 2.6.1.87
   L-Glutamate + UDP-4-keto-pyranose <=> 2-Oxoglutarate + Uridine 5''-diphospho-{beta}-4-deoxy-4-amino-L-arabinose  (cytosol)

56. UDP-glucuronate C-4'' decarboxylase, EC 1.1.1.305
   NAD+ + UDP-D-glucuronate => CO2 + NADH + UDP-4-keto-pyranose  (cytosol)

57. Transport (cytoplasm to periplasm)
   Undecaprenyl phosphate-4-amino-4-deoxy-L-arabinose [cytosol] => Undecaprenyl phosphate-4-amino-4-deoxy-L-arabinose [periplasm]

Genes: NZ_CP022122_1_137, NZ_CP022122_1_1371, NZ_CP022122_1_1044, NZ_CP022122_1_1520, NZ_CP022122_1_1469, NZ_CP022122_1_1030, NZ_CP022122_1_1031, NZ_CP022122_1_193, NZ_CP022122_1_1518, NZ_CP022122_1_1253, NZ_CP022122_1_1839, NZ_CP022122_1_836, NZ_CP022122_1_798, NZ_CP022122_1_980, NZ_CP022122_1_1470, NZ_CP022122_1_41, NZ_CP022122_1_1558, NZ_CP022122_1_927, NZ_CP022122_1_1998, NZ_CP022122_1_1472, NZ_CP022122_1_1901, NZ_CP022122_1_1474

Subsystem: Lipopolysaccharide Biosynthesis / Recycling